2-Oxocarboxylic acid metabolism - Campylobacter devanensis
KEGG pathway cdev01210
Organism: Campylobacter devanensis (Prokaryotes > Bacteria > Campylobacterota > Campylobacter)
Derived from the reference map by orthology, which does not show that the pathway is active here.
Class: Pathway map

2-Oxocarboxylic acids, also called 2-oxo acids and alpha-keto acids, are the most elementary set of metabolites that includes pyruvate (2-oxopropanoate), 2-oxobutanoate, oxaloacetate (2-oxosuccinate) and 2-oxoglutarate. This diagram illustrates the architecture of chain extension and modification reaction modules for 2-oxocarboxylic acids. The chain extension module RM001 is a tricarboxylic pathway where acetyl-CoA derived carbon is used to extend the chain length by one. The chain modification modules RM002 (including RM032) and RM033, together with a reductive amination step (RC00006 or RC00036), generate basic and branched-chain amino acids, respectively. The modification module RM030 is used in the biosynthesis of glucosinolates, a class of plant secondary metabolites, for conversion to oxime followed by addition of thio-glucose moiety. Furthermore, the chain extension from 2-oxoadipate to 2-oxosuberate is followed by coenzyme B biosynthesis in methonogenic archaea.

Valine/isoleucine biosynthesis, pyruvate => valine / 2-oxobutanoate => isoleucine (module M00019, complete in this genome):
Step 1: Pyruvate => (S)-2-Acetolactate. (S)-2-Acetolactate + CO2 <=> 2 Pyruvate (R00226, EC 2.2.1.6). Catalysed by acetolactate synthase I/II/III large subunit: ilvI (CIGN_0807); acetolactate synthase I/III small subunit: ilvH (CIGN_0808).
Step 2: (S)-2-Acetolactate <=> 3-Hydroxy-3-methyl-2-oxobutanoic acid (R05071, EC 1.1.1.86). Catalysed by ketol-acid reductoisomerase: ilvC (CIGN_0910).
Step 3: 3-Hydroxy-3-methyl-2-oxobutanoic acid => (R)-2,3-Dihydroxy-3-methylbutanoate. (R)-2,3-Dihydroxy-3-methylbutanoate + NADP+ <=> 3-Hydroxy-3-methyl-2-oxobutanoic acid + NADPH + H+ (R04440, EC 1.1.1.86). Catalysed by ketol-acid reductoisomerase: ilvC.
- Alternative to steps 2-3: (S)-2-Acetolactate => (R)-2,3-Dihydroxy-3-methylbutanoate. (R)-2,3-Dihydroxy-3-methylbutanoate + NADP+ <=> (S)-2-Acetolactate + NADPH + H+ (R04439, EC 1.1.1.86). Catalysed by ketol-acid reductoisomerase: ilvC.
Step 4: (R)-2,3-Dihydroxy-3-methylbutanoate => 3-Methyl-2-oxobutanoic acid. (R)-2,3-Dihydroxy-3-methylbutanoate <=> 3-Methyl-2-oxobutanoic acid + H2O (R04441, EC 4.2.1.9). Catalysed by dihydroxy-acid dehydratase: ilvD (CIGN_0228).
Step 5: 3-Methyl-2-oxobutanoic acid <=> L-Valine. L-Valine + 2-Oxoglutarate <=> 3-Methyl-2-oxobutanoic acid + L-Glutamate (R01214, EC 2.6.1.42). Catalysed by branched-chain amino acid aminotransferase: ilvE (CIGN_0332).
Step 6: New starting compound: 2-Oxobutanoate => (S)-2-Aceto-2-hydroxybutanoate. Pyruvate + 2-Oxobutanoate <=> (S)-2-Aceto-2-hydroxybutanoate + CO2 (R08648, EC 2.2.1.6). Catalysed by acetolactate synthase I/II/III large subunit: ilvI; acetolactate synthase I/III small subunit: ilvH.
Step 7: (S)-2-Aceto-2-hydroxybutanoate <=> (R)-3-Hydroxy-3-methyl-2-oxopentanoate (R05069, EC 1.1.1.86). Catalysed by ketol-acid reductoisomerase: ilvC.
Step 8: (R)-3-Hydroxy-3-methyl-2-oxopentanoate => (R)-2,3-Dihydroxy-3-methylpentanoate. (R)-2,3-Dihydroxy-3-methylpentanoate + NADP+ <=> (R)-3-Hydroxy-3-methyl-2-oxopentanoate + NADPH + H+ (R05068, EC 1.1.1.86). Catalysed by ketol-acid reductoisomerase: ilvC.
Step 9: (R)-2,3-Dihydroxy-3-methylpentanoate => (S)-3-Methyl-2-oxopentanoic acid. (R)-2,3-Dihydroxy-3-methylpentanoate <=> (S)-3-Methyl-2-oxopentanoic acid + H2O (R05070, EC 4.2.1.9). Catalysed by dihydroxy-acid dehydratase: ilvD.
Step 10: (S)-3-Methyl-2-oxopentanoic acid <=> L-Isoleucine. L-Isoleucine + 2-Oxoglutarate <=> (S)-3-Methyl-2-oxopentanoic acid + L-Glutamate (R02199, EC 2.6.1.42). Catalysed by branched-chain amino acid aminotransferase: ilvE.

Citrate cycle, first carbon oxidation, oxaloacetate => 2-oxoglutarate (module M00010, complete in this genome):
Step 1: Oxaloacetate + Acetyl-CoA => Citrate. Citrate + CoA <=> Acetyl-CoA + H2O + Oxaloacetate (R00351, EC 2.3.3.1, 2.3.3.5). Catalysed by citrate synthase: gltA (CIGN_1449); 2-methylcitrate synthase: prpC (CIGN_1142).
Step 2: Citrate => Isocitrate. Citrate <=> cis-Aconitate + H2O (R01325, EC 4.2.1.3). Catalysed by aconitate hydratase 2 / 2-methylisocitrate dehydratase: acnB (CIGN_0647). Then: Isocitrate <=> cis-Aconitate + H2O (R01900, EC 4.2.1.3). Catalysed by aconitate hydratase 2 / 2-methylisocitrate dehydratase: acnB. Alternatively: Citrate <=> Isocitrate (R01324, EC 4.2.1.3). Catalysed by aconitate hydratase 2 / 2-methylisocitrate dehydratase: acnB.
Step 3: Isocitrate => 2-Oxoglutarate. Isocitrate + NADP+ <=> Oxalosuccinate + NADPH + H+ (R01899, EC 1.1.1.42). Catalysed by isocitrate dehydrogenase: icd (CIGN_0846). Then: Oxalosuccinate <=> 2-Oxoglutarate + CO2 (R00268, EC 1.1.1.42). Catalysed by isocitrate dehydrogenase: icd. Alternatively: Isocitrate + NADP+ <=> 2-Oxoglutarate + CO2 + NADPH + H+ (R00267, EC 1.1.1.42). Catalysed by isocitrate dehydrogenase: icd.

Ornithine biosynthesis, glutamate => ornithine (module M00028, complete in this genome):
Step 1: L-Glutamate => N-Acetyl-L-glutamate. Acetyl-CoA + L-Glutamate <=> CoA + N-Acetyl-L-glutamate (R00259, EC 2.3.1.1). Catalysed by amino-acid N-acetyltransferase: CIGN_1042; glutamate N-acetyltransferase / amino-acid N-acetyltransferase: argJ (CIGN_1100).
Step 2: N-Acetyl-L-glutamate => N-Acetyl-L-glutamate 5-phosphate. ATP + N-Acetyl-L-glutamate <=> ADP + N-Acetyl-L-glutamate 5-phosphate (R02649, EC 2.7.2.8). Catalysed by acetylglutamate kinase: argB (CIGN_0881).
Step 3: N-Acetyl-L-glutamate 5-phosphate => N-Acetyl-L-glutamate 5-semialdehyde. N-Acetyl-L-glutamate 5-semialdehyde + Orthophosphate + NADP+ <=> N-Acetyl-L-glutamate 5-phosphate + NADPH + H+ (R03443, EC 1.2.1.38). Catalysed by N-acetyl-gamma-glutamyl-phosphate reductase: argC (CIGN_0404).
Step 4: N-Acetyl-L-glutamate 5-semialdehyde => N-Acetylornithine. N-Acetylornithine + 2-Oxoglutarate <=> N-Acetyl-L-glutamate 5-semialdehyde + L-Glutamate (R02283, EC 2.6.1.11). Catalysed by acetylornithine/N-succinyldiaminopimelate aminotransferase: argD (CIGN_0838).
Step 5: N-Acetylornithine => L-Ornithine. N-Acetylornithine + L-Glutamate <=> L-Ornithine + N-Acetyl-L-glutamate (R02282, EC 2.3.1.35). Catalysed by glutamate N-acetyltransferase / amino-acid N-acetyltransferase: argJ.

Leucine biosynthesis, 2-oxoisovalerate => 2-oxoisocaproate (module M00432, complete in this genome):
Step 1: 3-Methyl-2-oxobutanoic acid + Acetyl-CoA => alpha-Isopropylmalate. alpha-Isopropylmalate + CoA <=> Acetyl-CoA + 3-Methyl-2-oxobutanoic acid + H2O (R01213, EC 2.3.3.13). Catalysed by 2-isopropylmalate synthase: CIGN_0643, leuA (CIGN_1279).
Step 2: alpha-Isopropylmalate => (2R,3S)-3-Isopropylmalate. alpha-Isopropylmalate <=> 2-Isopropylmaleate + H2O (R03968, EC 4.2.1.33). Catalysed by 3-isopropylmalate/(R)-2-methylmalate dehydratase large subunit: leuC (CIGN_0053); 3-isopropylmalate/(R)-2-methylmalate dehydratase small subunit: leuD (CIGN_0238). Then: (2R,3S)-3-Isopropylmalate <=> 2-Isopropylmaleate + H2O (R04001, EC 4.2.1.33). Catalysed by 3-isopropylmalate/(R)-2-methylmalate dehydratase large subunit: leuC; 3-isopropylmalate/(R)-2-methylmalate dehydratase small subunit: leuD.
Step 3: (2R,3S)-3-Isopropylmalate => 4-Methyl-2-oxopentanoate. (2R,3S)-3-Isopropylmalate + NAD+ <=> (2S)-2-Isopropyl-3-oxosuccinate + NADH + H+ (R04426, EC 1.1.1.85). Catalysed by 3-isopropylmalate dehydrogenase: leuB (CIGN_0239). Then: 4-Methyl-2-oxopentanoate + CO2 <=> (2S)-2-Isopropyl-3-oxosuccinate (R01652). Non-enzymatic.

Isoleucine biosynthesis, pyruvate => 2-oxobutanoate (module M00535, partly present):
Step 1: Pyruvate => (R)-2-Methylmalate. Reaction R07399. No gene is listed for this step.
Step 2: (R)-2-Methylmalate => 2-Methylmaleate. (R)-2-Methylmalate <=> 2-Methylmaleate + H2O (R03896, EC 4.2.1.35). Catalysed by 3-isopropylmalate/(R)-2-methylmalate dehydratase large subunit: leuC; 3-isopropylmalate/(R)-2-methylmalate dehydratase small subunit: leuD.
Step 3: 2-Methylmaleate => D-erythro-3-Methylmalate. 2-Methylmaleate + H2O <=> D-erythro-3-Methylmalate (R03898, EC 4.2.1.35). Catalysed by 3-isopropylmalate/(R)-2-methylmalate dehydratase large subunit: leuC; 3-isopropylmalate/(R)-2-methylmalate dehydratase small subunit: leuD.
Step 4: D-erythro-3-Methylmalate => 2-Oxobutanoate. 2-Oxobutanoate + CO2 + NADH + H+ <=> D-erythro-3-Methylmalate + NAD+ (R00994, EC 1.1.1.85). Catalysed by 3-isopropylmalate dehydrogenase: leuB.

Further reactions:
- L-Aspartate => 4-Phospho-L-aspartate. ATP + L-Aspartate <=> ADP + 4-Phospho-L-aspartate (R00480, EC 2.7.2.4). Catalysed by aspartate kinase: lysC (CIGN_0758).
- 4-Phospho-L-aspartate => L-Aspartate 4-semialdehyde. L-Aspartate 4-semialdehyde + Orthophosphate + NADP+ <=> 4-Phospho-L-aspartate + NADPH + H+ (R02291, EC 1.2.1.11). Catalysed by aspartate-semialdehyde dehydrogenase: asd (CIGN_1417).
- Links 2-Oxoglutarate + L-Phenylalanine and L-Glutamate + Phenylpyruvate. L-Phenylalanine + 2-Oxoglutarate <=> Phenylpyruvate + L-Glutamate (R00694, EC 2.6.1.1). Catalysed by aspartate aminotransferase: aspB (CIGN_0951).
- Links 2-Oxoglutarate + L-Tyrosine and L-Glutamate + 3-(4-Hydroxyphenyl)pyruvate. L-Tyrosine + 2-Oxoglutarate <=> 3-(4-Hydroxyphenyl)pyruvate + L-Glutamate (R00734, EC 2.6.1.1). Catalysed by aspartate aminotransferase: aspB.
- 2-Oxoglutarate => Succinyl-CoA. 2 Reduced ferredoxin + Succinyl-CoA + CO2 + 2 H+ <=> 2 Oxidized ferredoxin + 2-Oxoglutarate + CoA (R01197, EC 1.2.7.11, 1.2.7.3). Catalysed by 2-oxoglutarate/2-oxoacid ferredoxin oxidoreductase subunit alpha: oorA (CIGN_0843); 2-oxoglutarate/2-oxoacid ferredoxin oxidoreductase subunit beta: oorB (CIGN_0842); 2-oxoglutarate ferredoxin oxidoreductase subunit delta: oorD (CIGN_0844); 2-oxoglutarate ferredoxin oxidoreductase subunit gamma: oorC (CIGN_0841).
- Pyruvate => Acetyl-CoA. 2 Reduced ferredoxin + Acetyl-CoA + CO2 + 2 H+ <=> 2 Oxidized ferredoxin + Pyruvate + CoA (R01196, EC 1.2.7.1, 1.2.7.11). Catalysed by 2-oxoglutarate/2-oxoacid ferredoxin oxidoreductase subunit alpha: oorA; 2-oxoglutarate/2-oxoacid ferredoxin oxidoreductase subunit beta: oorB; pyruvate-ferredoxin/flavodoxin oxidoreductase: por (CIGN_0463).
- Pyruvate => Acetyl-CoA. Pyruvate + CoA + Oxidized flavodoxin <=> Acetyl-CoA + CO2 + Reduced flavodoxin (R10866, EC 1.2.8.1). Catalysed by pyruvate-ferredoxin/flavodoxin oxidoreductase: por.
- 2-Oxobutanoate <=> (S)-2-Aminobutanoate. (S)-2-Aminobutanoate + 2-Oxoglutarate <=> 2-Oxobutanoate + L-Glutamate (R10991, EC 2.6.1.42). Catalysed by branched-chain amino acid aminotransferase: ilvE.
- Oxaloacetate <=> L-Aspartate. L-Aspartate + 2-Oxoglutarate <=> Oxaloacetate + L-Glutamate (R00355, EC 2.6.1.1). Catalysed by aspartate aminotransferase: aspB.
- alpha-Isopropylmalate => (2R,3S)-3-Isopropylmalate. (2R,3S)-3-Isopropylmalate <=> alpha-Isopropylmalate (R10170, EC 4.2.1.33). Catalysed by 3-isopropylmalate/(R)-2-methylmalate dehydratase large subunit: leuC; 3-isopropylmalate/(R)-2-methylmalate dehydratase small subunit: leuD.
- (2R,3S)-3-Isopropylmalate => 4-Methyl-2-oxopentanoate. (2R,3S)-3-Isopropylmalate + NAD+ <=> 4-Methyl-2-oxopentanoate + CO2 + NADH + H+ (R10052, EC 1.1.1.85). Catalysed by 3-isopropylmalate dehydrogenase: leuB.
- 4-Methyl-2-oxopentanoate <=> L-Leucine. L-Leucine + 2-Oxoglutarate <=> 4-Methyl-2-oxopentanoate + L-Glutamate (R01090, EC 2.6.1.42). Catalysed by branched-chain amino acid aminotransferase: ilvE.
- 2-(2'-Methylthio)ethylmalic acid <=> 3-(2'-Methylthio)ethylmalic acid (R08620, EC 4.2.1.170). Catalysed by 3-isopropylmalate/(R)-2-methylmalate dehydratase large subunit: leuC.
- Links 2-Oxo-5-methylthiopentanoic acid and Homomethionine. 2-Oxo-5-methylthiopentanoic acid + L-Amino acid <=> Homomethionine + 2-Oxo acid (R08622, EC 2.6.1.-). Catalysed by branched-chain amino acid aminotransferase: ilvE.
- 2-(3'-Methylthio)propylmalic acid <=> 3-(3'-Methylthio)propylmalic acid (R08624, EC 4.2.1.170). Catalysed by 3-isopropylmalate/(R)-2-methylmalate dehydratase large subunit: leuC.
- Links 2-Oxo-6-methylthiohexanoic acid and Dihomomethionine. 2-Oxo-6-methylthiohexanoic acid + L-Amino acid <=> Dihomomethionine + 2-Oxo acid (R08626, EC 2.6.1.-). Catalysed by branched-chain amino acid aminotransferase: ilvE.
- 2-(4'-Methylthio)butylmalic acid <=> 3-(4'-Methylthio)butylmalic acid (R08628, EC 4.2.1.170). Catalysed by 3-isopropylmalate/(R)-2-methylmalate dehydratase large subunit: leuC.
- 2-(5'-Methylthio)pentylmalic acid <=> 3-(5'-Methylthio)pentylmalic acid (R08634, EC 4.2.1.170). Catalysed by 3-isopropylmalate/(R)-2-methylmalate dehydratase large subunit: leuC.
- 2-(6'-Methylthio)hexylmalic acid <=> 3-(6'-Methylthio)hexylmalic acid (R08641, EC 4.2.1.170). Catalysed by 3-isopropylmalate/(R)-2-methylmalate dehydratase large subunit: leuC.
- 2-(7'-Methylthio)heptylmalic acid <=> 3-(7'-Methylthio)heptylmalic acid (R08645, EC 4.2.1.170). Catalysed by 3-isopropylmalate/(R)-2-methylmalate dehydratase large subunit: leuC.

Modules complete in this genome:
- Valine/isoleucine biosynthesis, pyruvate => valine / 2-oxobutanoate => isoleucine (M00019)
- Ornithine biosynthesis, glutamate => ornithine (M00028)
- Citrate cycle, first carbon oxidation, oxaloacetate => 2-oxoglutarate (M00010)
- Leucine biosynthesis, 2-oxoisovalerate => 2-oxoisocaproate (M00432)
- Pyruvate oxidation, pyruvate => acetyl-CoA (M00307)
